De Novo Triacylglycerol Biosynthesis TG(20:0/10:0/a-25:0) (PW161334)

Organism: Bos taurus
Category: Metabolic
Propagated by homology from PW034507

Description:
A triglyceride (TG, triacylglycerol, TAG, or triacylglyceride) is an ester derived from glycerol and three fatty acids. Triglycerides are the main constituents of body fat in humans and other animals, as well as vegetable fat. They are also present in the blood to enable the bidirectional transference of adipose fat and blood glucose from the liver, and are a major component of human skin oils. (Wikipedia) De novo biosynthesis of triglycerides is also known as the phosphatidic acid pathway, and it is mainly associated with the liver and adipose tissue. All membrane-localized enzymes are coloured dark green in the image. First, dihydroxyacetone phosphate (or glycerone phosphate) from glycolysis is used by the cytosolic enzyme glycerol-3-phosphate dehydrogenase [NAD(+)] to synthesize sn-glycerol 3-phosphate. Second, the mitochondrial outer membrane enzyme glycerol-3-phosphate acyltransferase esterifies an acyl-group to the sn-1 position of sn-glycerol 3-phosphate to form 1-acyl-sn-glycerol 3-phosphate (lysophosphatidic acid or LPA). The next three steps are localized to the endoplasmic reticulum membrane. The enzyme 1-acyl-sn-glycerol-3-phosphate acyltransferase converts LPA into phosphatidic acid (1,2-diacyl-sn-glycerol 3-phosphate) by esterifying an acyl-group to the sn-2 position of the glycerol backbone. Next, magnesium-dependent phosphatidate phosphatase catalyzes the conversion of phosphatidic acid into diacylglycerol. Last, the enzyme diacylglycerol O-acyltransferase synthesizes triacylglycerol from diacylglycerol and a fatty acyl-CoA.

Reactions among these elements:
1. Dihydroxyacetone phosphate + NADH => Glycerol 3-phosphate + NAD; catalysed by Glycerol-3-phosphate dehydrogenase [NAD(+)], cytoplasmic (GPD1)
2. Eicosanoyl-CoA + Glycerol 3-phosphate => Coenzyme A + LysoPA(20:0/0:0); catalysed by Glycerol-3-phosphate acyltransferase (GNPAT)
3. LysoPA(20:0/0:0) + Decanoyl-CoA => Coenzyme A + PA(20:0/10:0); catalysed by 1-Acyl-sn-glycerol-3-phosphate acyltransferase (AGPAT1)
4. PA(20:0/10:0) + Water => DG(20:0/10:0/0:0) + Phosphate; catalysed by Phosphatidate phosphatase
5. DG(20:0/10:0/0:0) + Anteisopentacosanoyl-CoA => TG(20:0/10:0/a-25:0) + Coenzyme A; catalysed by Diacylglycerol O-acyltransferase

Proteins:
Glycerol-3-phosphate dehydrogenase [NAD(+)], cytoplasmic (GPD1, Q5EA88)

Metabolites:
Anteisopentacosanoyl-CoA; Coenzyme A; Decanoyl-CoA; DG(20:0/10:0/0:0); Dihydroxyacetone phosphate; Eicosanoyl-CoA; Glycerol 3-phosphate; Hydrogen Ion; LysoPA(20:0/0:0); NAD; NADH; PA(20:0/10:0); Phosphate; TG(20:0/10:0/a-25:0); Water